One subsystem of AGORA2 Escherichia coli str clone D i14, a genome-scale metabolic model of Escherichia coli str clone D i14, version 2.01: 12 reactions and 10 genes.

1. 3-methyl-2-oxobutanoate hydroxymethyltransferase, EC 2.1.2.11
   3-methyl-2-oxobutanoate + H2O + 5,10-Methylenetetrahydrofolate → 2-Dehydropantoate + 5,6,7,8-Tetrahydrofolate  (cytosol)
   Genes: 885275.3.145.peg

2. 2-dehydropantoate 2-reductase, EC 1.1.1.169
   2-Dehydropantoate + H+ + NADPH → NADP+ + (R)-Pantoate  (cytosol)
   Genes: 885275.3.497.peg

3. pantothenate synthase, EC 6.3.2.1
   beta-alanine + ATP + (R)-Pantoate → AMP + H+ + (R)-Pantothenate + Diphosphate  (cytosol)
   Genes: 885275.3.144.peg

4. Pantothenate Kinase, EC 2.7.1.33
   ATP + (R)-Pantothenate → D-4-Phosphopantothenate + ADP + H+  (cytosol)
   Genes: 885275.3.4327_7.peg

5. Phosphopantothenate-Cysteine Ligase, EC 6.3.2.-, 6.3.2.5
   D-4-Phosphopantothenate + ATP + L-cysteine → N-((R)-4-Phosphopantothenoyl)-L-cysteine + AMP + H+ + Diphosphate  (cytosol)
   Genes: I14_RS20295

6. Phosphopantothenoylcysteine Decarboxylase, EC 4.1.1.36
   N-((R)-4-Phosphopantothenoyl)-L-cysteine + H+ → CO2 + Pantetheine 4-phosphate  (cytosol)
   Genes: 885275.3.3956.peg

7. Phosphopantetheine Adenylyltransferase (Ec 2.7.7.3)
   ATP + H+ + Pantetheine 4-phosphate → Dephospho-CoA + Diphosphate  (cytosol)
   Genes: 885275.3.3951_15.peg

8. Dephospho Coenzyme A Kinase, EC 2.7.1.24
   ATP + Dephospho-CoA → ADP + CoA + H+  (cytosol)
   Genes: 885275.3.110_12.peg

9. ATP:Pantothenate 4-Phosphotransferase, EC 2.7.1.33
   ATP + pantetheine ⇌ ADP + H+ + Pantetheine 4-phosphate  (cytosol)
   Genes: 885275.3.4327_7.peg

10. (R)-4-Phosphopantothenate:L-Cysteine Ligase Ec:6.3.2.5
   D-4-Phosphopantothenate + CTP + L-cysteine → N-((R)-4-Phosphopantothenoyl)-L-cysteine + CMP + H+ + Diphosphate  (cytosol)
   Genes: 885275.3.3956.peg

11. acyl-carrier protein synthase, EC 2.7.8.7
   apoprotein + CoA → acyl carrier protein + H+ + adenosine 3,5-bismonophosphate(4-)  (cytosol)
   Genes: I14_RS14260

12. [acyl-carrier-protein] phosphodiesterase, EC 3.1.4.14
   acyl carrier protein + H2O → apoprotein + H+ + Pantetheine 4-phosphate  (cytosol)
   Genes: I14_RS02400

Genes: I14_RS14260, I14_RS02400, 885275.3.110_12.peg, 885275.3.497.peg, 885275.3.145.peg, 885275.3.144.peg, 885275.3.4327_7.peg, 885275.3.3956.peg, I14_RS20295, 885275.3.3951_15.peg

Subsystem: CoA synthesis